Caprolactam degradation - Desulfuromonas sp. AOP6
KEGG pathway dep00930
Organism: Desulfuromonas sp. AOP6 (Prokaryotes > Bacteria > Thermodesulfobacteriota > Desulfuromonas)
Projected from a reference pathway through KEGG orthologs, so not all of it need apply to this organism.
Class: Metabolism > Xenobiotics biodegradation and metabolism

## Reactions
  5-Carboxy-2-pentenoyl-CoA => (3S)-3-Hydroxyadipyl-CoA. 5-Carboxy-2-pentenoyl-CoA + H2O <=> (3S)-3-Hydroxyadipyl-CoA (R06942, EC 4.2.1.17). Catalysed by 3-hydroxyacyl-CoA dehydrogenase / enoyl-CoA hydratase / 3-hydroxybutyryl-CoA epimerase: fadJ (AOP6_2140).
  (3S)-3-Hydroxyadipyl-CoA => 3-Oxoadipyl-CoA. (3S)-3-Hydroxyadipyl-CoA + NAD+ <=> 3-Oxoadipyl-CoA + NADH + H+ (R06941, EC 1.1.1.35). Catalysed by 3-hydroxyacyl-CoA dehydrogenase / enoyl-CoA hydratase / 3-hydroxybutyryl-CoA epimerase: fadJ.
